Propanoate metabolism in Acidiphilium multivorum AIU301
Subsystem of KBase model GCF_000202835.1, a genome-scale metabolic model of Acidiphilium multivorum AIU301. It holds 12 reactions and 12 genes.
The model file names no subsystems; reactions are grouped by the subsystem or pathway that their identifiers have in BiGG, VMH, KEGG or MetaCyc, so a group may be only a fragment of its pathway.

1. 2-Methyl-3-oxopropanoate:NAD+ oxidoreductase (CoA-propanoylating), EC 1.2.1.27
   NAD + CoA + 3-Oxo-2-methylpropanoate <=> NADH + CO2 + Propionyl-CoA  (cytosol)
   Genes: ACMV_RS09190 and ACMV_RS16730

2. propanoyl-CoA:oxaloacetate C-propanoyltransferase (thioester-hydrolysing, 1-carboxyethyl-forming), EC 2.3.3.5, 4.1.3.31
   H2O + Oxaloacetate + Propionyl-CoA => CoA + H+ + 2-Methylcitrate  (cytosol)
   Genes: ACMV_RS06180

3. 2-Hydroxybutane-1,2,3-tricarboxylate hydro-lyase, EC 4.2.1.79
   2-Methylcitrate <=> H2O + cis-2-Methylaconitate  (cytosol)
   Genes: ACMV_RS06185

4. (2S,3R)-3-Hydroxybutane-1,2,3-tricarboxylate hydro-lyase, EC 4.2.1.99
   Methylisocitrate <=> H2O + cis-2-Methylaconitate  (cytosol)
   Genes: ACMV_RS01145

5. propanoyl-CoA:phosphate propanoyltransferase, EC 2.3.1.-, 2.3.1.222, 2.3.1.8
   Phosphate + Propionyl-CoA <=> CoA + Propionyl phosphate  (cytosol)
   Genes: ACMV_RS16780

6. ATP:propanoate phosphotransferase, EC 2.7.2.1, 2.7.2.15
   ATP + Propionate <=> ADP + Propionyl phosphate  (cytosol)
   Genes: ACMV_RS16900

7. Propanoate:CoA ligase (ADP-forming), EC 6.2.1.13
   ATP + CoA + Propionate <=> ADP + Phosphate + Propionyl-CoA  (cytosol)
   Genes: ACMV_RS06155 and ACMV_RS12625 and ACMV_RS09125

8. (2S,3R)-3-hydroxybutane-1,2,3-tricarboxylate pyruvate-lyase (succinate-forming), EC 4.1.3.30
   Methylisocitrate <=> Pyruvate + Succinate  (cytosol)
   Genes: ACMV_RS06175

9. glycerone-phosphate phosphate-lyase (methylglyoxal-forming), EC 4.2.3.3
   Glycerone-phosphate => Phosphate + 2-Oxopropanal  (cytosol)
   Genes: ACMV_RS08135

10. ATP:propanoate adenylyltransferase, EC 6.2.1.1, 6.2.1.17
   PPi + Propionyladenylate => ATP + Propionate  (cytosol)
   Genes: ACMV_RS06155 and ACMV_RS12625

11. Propionyladenylate:CoA propionyltransferase, EC 6.2.1.1, 6.2.1.17
   CoA + Propionyladenylate => AMP + H+ + Propionyl-CoA  (cytosol)
   Genes: ACMV_RS06155 and ACMV_RS12625

12. propanoyl-CoA:formate C-propanoyltransferase, EC 2.3.1.-, 2.3.1.54
   CoA + 2-Oxobutyrate => Formate + Propionyl-CoA  (cytosol)